Cell wall in Bacillus subtilis subsp. subtilis str. 168
Subsystem of ril1_transposed_filled_constrained (YahyaFarooqi/AntiGEM), a genome-scale metabolic model of Bacillus subtilis subsp. subtilis str. 168. It holds 9 reactions and 13 genes.
The model file names no subsystems; reactions are grouped by the subsystem or pathway that their identifiers have in BiGG, VMH, KEGG or MetaCyc, so a group may be only a fragment of its pathway.

1. Lipoteichoic acid synthesis  n24   linked  glucose substituted (LIPO1S24_BS)
   2400 CDPglycerol + Diglucosyl 1 2 diacylglycerol + 2400 UDPglucose -> 2400 CMP + 4800 H+ + Lipoteichoic acid n24 linked glucose substituted + 2400 UDP  (cytosol)

2. Lipoteichoic acid synthesis  n24   linked  N acetylglucosamine substituted (LIPO2S24_BS)
   2400 CDPglycerol + Diglucosyl 1 2 diacylglycerol + 2400 UDP-N-acetyl-D-glucosamine -> 2400 CMP + 4800 H+ + Lipoteichoic acid n24 linked N acetyl D glucosamine + 2400 UDP  (cytosol)

3. Lipoteichoic acid synthesis  n24   linked  unsubstituted (LIPO4S24_BS)
   2400 CDPglycerol + Diglucosyl 1 2 diacylglycerol -> 2400 CMP + 2400 H+ + Lipoteichoic acid n24 linked unsubstituted  (cytosol)

4. Lipoteichoic acid synthesis  n24   unliked  D alanine substituted (LIPO3S24_BS)
   2400 D-Alanine + 2400 ATP + 2400 CDPglycerol + Diglucosyl 1 2 diacylglycerol + 2400 H2O -> 2400 AMP + 2400 CMP + 4800 H+ + Lipoteichoic acid n24 linked D alanine substituted + 2400 Diphosphate  (cytosol)
   Genes: dltA [BSU38500] and dltB [BSU38510] and dltC [BSU38520] and dltD [BSU38530]

5. Peptidoglycan subunit synthesis (PPTGS_BS)
   Undecaprenyl-diphospho-N-acetylmuramoyl-(N-acetylglucosamine)-L-ala-D-glu-meso-2,6-diaminopimeloyl-D-ala-D-ala -> H+ + Peptidoglycan subunit of Bacillus subtilis + Undecaprenyl diphosphate  (cytosol)

6. Glycerol teichoic acid  n45   unlinked  unsubstituted (TECA1S45)
   45 CDPglycerol + UDP-N-acetyl-D-glucosamine + UDP-N-acetyl-D-mannosamine -> 45 CMP + Glycerol teichoic acid n45 unlinked unsubstituted + 46 H+ + UDP + UMP  (cytosol)
   Genes: tagA [BSU35750] and tagB [BSU35760] and tagF [BSU35720] and tagG [BSU35710] and tagH [BSU35700] and tagO [BSU35530]

7. Minor teichoic acid synthesis  n30 (TECA4S_BS)
   30 H2O + 30 UDP N acetyl D galactosamine + 30 UDPglucose -> 60 H+ + Minor teichoic acid acetylgalactosamine glucose phosphate n30 + 30 UDP + 30 UMP  (cytosol)
   Genes: ggaA [BSU35690] and ggaB [BSU35680]

8. Glycerol teichoic acid  n45   unlinked  D ala substituted (TECA2S45)
   45 D-Alanine + 45 ATP + 45 CDPglycerol + 45 H2O + UDP-N-acetyl-D-glucosamine + UDP-N-acetyl-D-mannosamine -> 45 AMP + 45 CMP + Glycerol teichoic acid n45 unlinked D ala substituted + 91 H+ + 45 Diphosphate + UDP + UMP  (cytosol)
   Genes: dltA [BSU38500] and dltB [BSU38510] and dltC [BSU38520] and dltD [BSU38530] and tagA [BSU35750] and tagB [BSU35760] and tagF [BSU35720] and tagG [BSU35710] and tagH [BSU35700] and tagO [BSU35530]

9. Glycerol teichoic acid  n45   unlinked  glucose substituted (TECA3S45)
   45 CDPglycerol + H2O + UDP-N-acetyl-D-glucosamine + UDP-N-acetyl-D-mannosamine + 45 UDPglucose -> 45 CMP + Glycerol teichoic acid n45 unlinked glucose substituted + 91 H+ + 46 UDP + UMP  (cytosol)
   Genes: tagA [BSU35750] and tagB [BSU35760] and tagE [BSU35730] and tagF [BSU35720] and tagG [BSU35710] and tagH [BSU35700] and tagO [BSU35530]

Genes: dltA, dltB, dltC, dltD, tagA, tagB, tagF, tagG, tagH, tagO, ggaA, ggaB, tagE